Lactobacillus crispatus SJ-3C-US (Tjmoutinho/Lactobacillus): Porphyrin and chlorophyll metabolism
Organism: Lactobacillus crispatus
24 reactions and 1 gene.
The model file names no subsystems; reactions are grouped by the subsystem or pathway that their identifiers have in BiGG, VMH, KEGG or MetaCyc, so a group may be only a fragment of its pathway.

1. L-Glutamate:tRNA(Glu) ligase (AMP-forming) (rxn06937_c), EC 6.1.1.17, 6.1.1.24
   ATP + L-Glutamate + tRNA-Glu → PPi + AMP + H+ + L-Glutamyl-tRNA-Glu  (cytosol)
   Genes: 575598_._3_._peg_._1389

2. Nicotinate-nucleotide:dimethylbenzimidazole phospho-D-ribosyltransferase (rxn02897_c), EC 2.4.2.21
   Nicotinate ribonucleotide + Dimethylbenzimidazole → H+ + Niacin + alpha-Ribazole 5'-phosphate  (cytosol)

3. alpha-ribazole 5-phosphate phosphatase (rxn03150_c), EC 3.1.3.73
   H2O + alpha-Ribazole 5'-phosphate → Phosphate + alpha-Ribazole  (cytosol)

4. Adenosylcobalamin 5'-phosphate synthase (rxn03538_c), EC 2.7.8.26
   alpha-Ribazole + Adenosylcobinamide-GDP → H+ + GMP + Calomide  (cytosol)

5. precorrin-6A reductase (rxn04050_c), EC 1.3.1.54
   NADP + Cobalt-precorrin 6B → NADPH + H+ + Cobalt-precorrin 6  (cytosol)

6. cobyrinate:L-glutamine amido-ligase (ADP-forming) (rxn06979_c), EC 6.3.5.11
   2 ADP + 2 Phosphate + 2 L-Glutamate + 2 H+ + Cob(II)yrinate diamide → 2 H2O + 2 ATP + 2 L-Glutamine + Cobyrinate  (cytosol)

7. precorrin-8X methylmutase (rxn04052_c), EC 5.4.1.2, 5.4.99.60
   Cobyrinate → 2 H+ + Cobalt-precorrin 8  (cytosol)

8. ATP:cobinamide Cobeta-adenosyltransferase (rxn05029_c), EC 2.5.1.17
   ATP + H+ + Cobinamide → Triphosphate + Adenosyl cobinamide  (cytosol)

9. ATP:cob(I)yrinic acid-a,c-diamide Cobeta-adenosyltransferase (rxn03535_c), EC 2.5.1.17
   Triphosphate + Adenosyl cobyrinate diamide → ATP + H+ + Cob(I)yrinate diamide  (cytosol)

10. Adenosyl cobinamide kinase (rxn03536_c), EC 2.7.1.156
   ATP + Adenosyl cobinamide → ADP + H+ + Adenosyl cobinamide phosphate  (cytosol)

11. Adenosyl cobinamide phosphate guanyltransferase (rxn03537_c), EC 2.7.7.62
   GTP + Adenosyl cobinamide phosphate → PPi + H+ + Adenosylcobinamide-GDP  (cytosol)

12. adenosylcobyric acid:(R)-1-aminopropan-2-ol ligase (ADP-forming) (rxn05054_c), EC 6.3.1.10
   ADP + Phosphate + H+ + Adenosyl cobinamide → ATP + 1-Aminopropan-2-ol + Adenosylcobyric acid  (cytosol)

13. adenosylcobyric acid synthase (glutamine-hydrolysing) (rxn03540_c), EC 6.3.5.10
   4 ADP + 4 Phosphate + 4 L-Glutamate + 4 H+ + Adenosylcobyric acid → 4 H2O + 4 ATP + 4 L-Glutamine + Adenosyl cobyrinate diamide  (cytosol)

14. protoheme ferro-lyase (protoporphyrin-forming) (rxn00224_c), EC 4.99.1.1
   Heme + 2 H+ → Protoporphyrin + Fe2+  (cytosol)

15. Protoporphyrinogen-IX:oxygen oxidoreductase (rxn02304_c), EC 1.3.3.4
   6 H2O + 2 Protoporphyrin → 3 O2 + 2 ProtoporphyrinogenIX  (cytosol)

16. Coproporphyrinogen:oxygen oxidoreductase(decarboxylating) (rxn02303_c), EC 1.3.3.3
   2 H2O + 2 CO2 + ProtoporphyrinogenIX → O2 + 2 H+ + CoproporphyrinogenIII  (cytosol)

17. Uroporphyrinogen-III carboxy-lyase (rxn02288_c), EC 4.1.1.37
   4 CO2 + CoproporphyrinogenIII → 4 H+ + UroporphyrinogenIII  (cytosol)

18. S-Adenosyl-L-methionine:uroporphyrin-III C-methyltransferase (rxn02287_c), EC 2.1.1.107
   2 S-Adenosyl-L-methionine + UroporphyrinogenIII → 2 S-Adenosyl-homocysteine + H+ + Precorrin 2  (cytosol)

19. cobalt-precorrin-4 methyltransferase (rxn04048_c), EC 2.1.1.133
   S-Adenosyl-homocysteine + H+ + Cobalt-precorrin 5 → S-Adenosyl-L-methionine + Cobalt-precorrin 4  (cytosol)

20. precorrin-3B C17-methyltransferase (rxn04047_c), EC 2.1.1.131
   S-Adenosyl-homocysteine + Cobalt-precorrin 4 → S-Adenosyl-L-methionine + Cobalt-precorrin 3  (cytosol)

21. S-Adenosyl-L-methionine:uroporphyrin-III C-methyltransferase (rxn02774_c), EC 1.3.1.76
   NAD + Precorrin 2 → NADH + 2 H+ + Sirohydrochlorin  (cytosol)

22. S-Adenosyl-L-methionine:uroporphyrin-III C-methyltransferase (rxn02056_c), EC 4.99.1.4
   Sirohydrochlorin + Fe2+ → 2 H+ + Siroheme  (cytosol)

23. Fe(II):oxygen oxidoreductase (rxn00056_c), EC 1.16.3.1
   2 H2O + 4 fe3 → O2 + 4 H+ + 4 Fe2+  (cytosol)

24. sirohydrochlorin cobalt-lyase (rxn04045_c), EC 4.99.1.3
   2 H+ + Cobalt-precorrin 2 → Co2+ + Sirohydrochlorin  (cytosol)